One subsystem of AGORA2 Eubacterium ramulus ATCC 29099, a genome-scale metabolic model of Eubacterium ramulus ATCC 29099, version 2.01: 11 reactions and 12 genes.

reaction | equation | compartment | EC | gene rule | PMID
ATP phosphoribosyltransferase | ATP + 5-Phospho-alpha-D-ribose 1-diphosphate => Diphosphate + 1-(5-Phosphoribosyl)-ATP | cytosol | 2.4.2.17 | g.208433.CDS.559 or (unknown gene and g.208433.CDS.464) | -
phosphoribosyl-ATP pyrophosphatase | H2O + 1-(5-Phosphoribosyl)-ATP => H+ + Diphosphate + 1-(5-Phosphoribosyl)-AMP | cytosol | 3.6.1.31 | g.208433.CDS.754 and g.208433.CDS.754 | -
phosphoribosyl-AMP cyclohydrolase | H2O + 1-(5-Phosphoribosyl)-AMP => 1-(5-Phosphoribosyl)-5-[(5-phosphoribosylamino)methylideneamino]imidazole-4-carboxamide | cytosol | 3.5.4.19 | g.208433.CDS.754 and g.208433.CDS.754 | -
1-(5-phosphoribosyl)-5-[(5-phosphoribosylamino)methylideneamino)imidazole-4-carboxamide isomerase | 1-(5-Phosphoribosyl)-5-[(5-phosphoribosylamino)methylideneamino]imidazole-4-carboxamide <=> 5-[(5-phospho-1-deoxyribulos-1-ylamino)methylideneamino]-1-(5-phosphoribosyl)imidazole-4-carboxamide | cytosol | 5.3.1.16 | g.208433.CDS.1811 | -
Imidazole-glycerol-3-phosphate synthase | L-glutamine + 5-[(5-phospho-1-deoxyribulos-1-ylamino)methylideneamino]-1-(5-phosphoribosyl)imidazole-4-carboxamide => 5-Amino-1-(5-Phospho-D-ribosyl)imidazole-4-carboxamide + D-erythro-1-(Imidazol-4-yl)glycerol 3-phosphate + L-glutamate + H+ | cytosol | 2.4.2.- | g.208433.CDS.2491 and g.208433.CDS.2598 | -
imidazoleglycerol-phosphate dehydratase | D-erythro-1-(Imidazol-4-yl)glycerol 3-phosphate => H2O + 3-(Imidazol-4-yl)-2-oxopropyl phosphate | cytosol | 4.2.1.19 | g.208433.CDS.622 | -
Histidinol-phosphate aminotransferase (EC 2.6.1.9) | 2-Oxoglutarate + L-Histidinol phosphate <=> L-glutamate + 3-(Imidazol-4-yl)-2-oxopropyl phosphate | cytosol | 2.6.1.9 | (g.208433.CDS.2672 or g.208433.CDS.542) and unknown gene | -
histidinol-phosphatase | H2O + L-Histidinol phosphate => L-Histidinol + phosphate | cytosol | 3.1.3.15 | g.208433.CDS.2740 | -
L-histidinol:NAD+ oxidoreductase | L-Histidinol + NAD+ <=> H+ + L-Histidinal + NADH | cytosol | - | g.208433.CDS.480 | -
L-histidinal:NAD+ oxidoreductase | H2O + L-Histidinal + NAD+ => 2 H+ + L-histidine + NADH | cytosol | - | g.208433.CDS.480 | -
iad[c] amidohydrolase | H2O + Indole-3-acetamide => indole-3-acetate + Ammonium | cytosol | 3.5.1.4 | g.208433.CDS.289 | -

Subsystem: Histidine metabolism